Tepidimicrobiaceae_MAG_12_testmultiplegenomes (TheMEMOLab/SalmonMicrobialGenomeAtlas_SMGA): Lipopolysaccharide biosynthesis
Organism: an organism or community that the file does not name
30 reactions.

reaction | equation | compartment | EC | gene rule | PMID
3-deoxy-D-manno-octulosonic-acid 8-phosphate synthease, reversible | D-Arabinose 5-phosphate + H2O + Phosphoenolpyruvate <-> 3-Deoxy-D-manno-octulosonate 8-phosphate + phosphate | cytosol | - | - | -
3-deoxy-manno-octulosonate-8-phosphatase | H2O + 3-Deoxy-D-manno-octulosonate 8-phosphate -> 3-Deoxy-D-manno-2-octulosonate + phosphate | cytosol | 3.1.3.45 | - | -
3-deoxy-manno-octulosonate cytidylyltransferase | CTP + 3-Deoxy-D-manno-2-octulosonate -> CMP-3-deoxy-D-manno-octulosonate + Diphosphate | cytosol | 2.7.7.38 | - | -
3-deoxy-D-manno-octulosonic acid transferase | CMP-3-deoxy-D-manno-octulosonate + KDO-lipid IV(A) <-> CMP + H+ + KDO(2)-lipid IV(A) | cytosol | - | - | -
Endotoxin Synthesis (lauroyl transferase) | Dodecanoyl-ACP (n-C12:0ACP) + KDO(2)-lipid IV(A) -> acyl carrier protein + KDO(2)-lipid IV(A) with laurate | cytosol | 2.3.1.241 | - | -
Endotoxin Synthesis (myristoyl transferase) | KDO(2)-lipid IV(A) with laurate + Myristoyl-ACP (n-C14:0ACP) -> acyl carrier protein + KDO(2)-lipid (A) | cytosol | 2.3.1.243 | - | -
heptosyltransferase I (LPS core synthesis) | ADP-L-glycero-D-manno-heptose + KDO(2)-lipid (A) -> ADP + H+ + heptosyl-kdo2-lipidA | cytosol | 2.4 | - | -
heptosyltransferase II (LPS core synthesis) | ADP-L-glycero-D-manno-heptose + heptosyl-kdo2-lipidA -> ADP + H+ + heptosyl-heptosyl-kdo2-lipidA | cytosol | 2 | - | -
LPS heptose kinase I (LPS core synthesis) | ATP + heptosyl-heptosyl-kdo2-lipidA -> ADP + H+ + phospho-heptosyl-heptosyl-kdo2-lipidA | cytosol | - | - | -
heptosyltransferase III (LPS core synthesis) | ADP-L-glycero-D-manno-heptose + phospho-heptosyl-heptosyl-kdo2-lipidA -> ADP + H+ + heptosyl-phospho-heptosyl-heptosyl-kdo2-lipidA | cytosol | - | - | -
LPS heptose kinase II (LPS core synthesis) | ATP + heptosyl-phospho-heptosyl-heptosyl-kdo2-lipidA -> ADP + H+ + phospho-heptosyl-phospho-heptosyl-heptosyl-kdo2-lipidA | cytosol | - | - | -
3-deoxy-D-manno-octulosonic acid transferase III (LPS core biosynthesis) | CMP-3-deoxy-D-manno-octulosonate + phospho-heptosyl-phospho-heptosyl-heptosyl-kdo2-lipidA -> CMP + H+ + kdo-phospho-heptosyl-phospho-heptosyl-heptosyl-kdo2-lipidA | cytosol | - | - | -
rhamnosyltransferase I (LPS core biosynthesis) | dTDP-L-rhamnose + kdo-phospho-heptosyl-phospho-heptosyl-heptosyl-kdo2-lipidA -> dTDP + H+ + inner core oligosaccharide lipid A (E coli) | cytosol | - | - | -
glucosyltransferase I (LPS core synthesis) | inner core oligosaccharide lipid A (E coli) + UDPglucose -> glucosyl-inner core oligosaccharide lipid A + H+ + UDP | cytosol | - | - | -
galactosyltransferase I (LPS core synthesis) | glucosyl-inner core oligosaccharide lipid A + UDPglucose -> galactosyl-glucosyl-inner core oligosaccharide lipid A + H+ + UDP | cytosol | - | - | -
glucosyltransferase II (LPS core synthesis) | galactosyl-glucosyl-inner core oligosaccharide lipid A + UDPglucose -> glucosyl-galactosyl-glucosyl-inner core oligosaccharide lipid A + H+ + UDP | cytosol | - | - | -
glucosyltransferase III (LPS core synthesis) | glucosyl-galactosyl-glucosyl-inner core oligosaccharide lipid A + UDPglucose -> glucosyl-glucosyl-galactosyl-glucosyl-inner core oligosaccharide lipid A + H+ + UDP | cytosol | - | - | -
heptosyltransferase IV (LPS core synthesis) | ADP-L-glycero-D-manno-heptose + glucosyl-glucosyl-galactosyl-glucosyl-inner core oligosaccharide lipid A -> ADP + core oligosaccharide lipid A + H+ | cytosol | 2.4.1.56 | - | -
3-deoxy-D-manno-octulosonic acid transferase | CMP-3-deoxy-D-manno-octulosonate + 2,3,23-Tetrakis(beta-hydroxymyristoyl)-D-glucosaminyl-1,6-beta-D-glucosamine 1,4-bisphosphate -> CMP + H+ + KDO-lipid IV(A) | cytosol | 2.4.99.12 | - | -
sedoheptulose 7-phosphate isomerase (reversible) | Sedoheptulose 7-phosphate <-> D-Glycero-D-manno-heptose 7-phosphate | cytosol | - | - | -
D-glycero-D-manno-heptose 7-phosphate kinase | ATP + D-Glycero-D-manno-heptose 7-phosphate -> ADP + D-Glycero-D-manno-heptose 1,7-bisphosphate + H+ | cytosol | - | - | -
D-glycero-D-manno-heptose 1,7-bisphosphate phosphatase | D-Glycero-D-manno-heptose 1,7-bisphosphate + H2O -> D-Glycero-D-manno-heptose 1-phosphate + phosphate | cytosol | - | - | -
D-glycero-D-manno-hepose 1-phosphate adenyltransferase | ATP + D-Glycero-D-manno-heptose 1-phosphate + H+ -> ADP-D-glycero-D-manno-heptose + Diphosphate | cytosol | 2.7.7.70 | - | -
ADP-D-glycero-D-manno-heptose epimerase | ADP-D-glycero-D-manno-heptose -> ADP-L-glycero-D-manno-heptose | cytosol | 5.1.3.20 | - | -
dTDP-4-dehydrorhamnose reductase, reversible | dTDP-4-dehydro-6-deoxy-L-mannose(2-) + H+ + NADPH <-> dTDP-L-rhamnose + NADP+ | cytosol | - | - | -
UDP-3-O-acetylglucosamine deacetylase | H2O + UDP-3-O-(3-hydroxytetradecanoyl)-N-acetylglucosamine -> Acetate + UDP-3-O-(3-hydroxytetradecanoyl)-D-glucosamine | cytosol | 3.5.1.108 | - | -
UDP-3-O-(3-hydroxymyristoyl)glucosamine acyltransferase | (R)-3-Hydroxytetradecanoyl-[acyl-carrier protein] + UDP-3-O-(3-hydroxytetradecanoyl)-D-glucosamine -> acyl carrier protein + H+ + UDP-2,3-bis(3-hydroxytetradecanoyl)glucosamine | cytosol | 2.3.1.191 | - | -
Lipid A disaccaride synthase | 2,3-Bis(3-hydroxytetradecanoyl)-beta-D-glucosaminyl 1-phosphate + UDP-2,3-bis(3-hydroxytetradecanoyl)glucosamine -> H+ + Lipid A Disaccharide + UDP | cytosol | 2.4.1.182 | - | -
Tetraacyldisaccharide 4kinase | ATP + Lipid A Disaccharide -> ADP + H+ + 2,3,23-Tetrakis(beta-hydroxymyristoyl)-D-glucosaminyl-1,6-beta-D-glucosamine 1,4-bisphosphate | cytosol | 2.7.1.130 | - | -
UDP-sugar hydrolase | H2O + UDP-2,3-bis(3-hydroxytetradecanoyl)glucosamine -> 2 H+ + 2,3-Bis(3-hydroxytetradecanoyl)-beta-D-glucosaminyl 1-phosphate + UMP | cytosol | 3.6.1.54 | - | -